AGORA2 Streptococcus pneumoniae MNZ41: Pentose and glucuronate interconversions
Organism: Streptococcus pneumoniae MNZ41
5 reactions and 3 genes.

- L-arabinitol + Nicotinamide adenine dinucleotide phosphate ⇌ L-arabinose + proton + Nicotinamide adenine dinucleotide phosphate - reduced in the cytosol. L-arabinitol:NADP oxidoreductase (EC 1.1.1.21), encoded by SP6UMMC_RS0102180.
- L-arabinose ⇌ L-Ribulose in the cytosol. L-arabinose isomerase (EC 5.3.1.4), no gene assigned.
- L-Ribulose 5-phosphate ⇌ L-Xylulose 5-phosphate in the cytosol. L-ribulose-5-phosphate 3-epimerase (EC 5.1.3.22, 5.-.-.-), encoded by 1315310.3.840_38.peg.
- L-Ribulose 5-phosphate ⇌ D-xylulose 5-phosphate(2-) in the cytosol. L-ribulose-phosphate 4-epimerase (EC 5.1.3.4), encoded by SP6UMMC_RS0105095.
- aldehydo-D-xylose ⇌ D-xylulose in the cytosol. xylose isomerase (EC 5.3.1.5), no gene assigned.